Pathway: Degradation of aromatic compounds - Paracidovorax citrulli
KEGG pathway aav01220
Organism: Paracidovorax citrulli (Prokaryotes > Bacteria > Betaproteobacteria > Paracidovorax)
The steps and any description are KEGG's general ones. This genome's genes are matched to them by orthology.
Class: Pathway map

Catechol ortho-cleavage, catechol => 3-oxoadipate (module M00568, partly present)
1) Catechol => cis,cis-Muconate. Reaction R00817. No gene is listed for this step.
2) cis,cis-Muconate <=> (S)-5-Oxo-2,5-dihydrofuran-2-acetate (R06989, EC 5.5.1.1). Catalysed by muconate cycloisomerase: Aave_0199.
3) (S)-5-Oxo-2,5-dihydrofuran-2-acetate <=> 2-Oxo-2,3-dihydrofuran-5-acetate (R06990, EC 5.3.3.4). Catalysed by muconolactone D-isomerase: Aave_3938.
4) 2-Oxo-2,3-dihydrofuran-5-acetate => 3-Oxoadipate. 2-Oxo-2,3-dihydrofuran-5-acetate + H2O <=> 3-Oxoadipate (R02991, EC 3.1.1.24). Catalysed by 3-oxoadipate enol-lactonase: Aave_3943.

Further reactions
2-Hydroxymuconate <=> gamma-Oxalocrotonate (R03966, EC 5.3.2.6). Catalysed by 4-oxalocrotonate tautomerase: Aave_0405, Aave_2575, Aave_3464.
2-Hydroxy-5-methyl-cis,cis-muconate <=> 2-Oxo-5-methyl-cis-muconate (R05389, EC 5.3.2.6). Catalysed by 4-oxalocrotonate tautomerase: Aave_0405, Aave_2575, Aave_3464.
Naphthalene => cis-1,2-Dihydronaphthalene-1,2-diol. Naphthalene + Oxygen + NADH + H+ <=> cis-1,2-Dihydronaphthalene-1,2-diol + NAD+ (R02968, EC 1.14.12.12). Catalysed by naphthalene 1,2-dioxygenase ferredoxin component: Aave_0167; naphthalene 1,2-dioxygenase ferredoxin reductase component: Aave_0164.
5-Carboxymethyl-2-hydroxymuconate <=> 5-Carboxy-2-oxohept-3-enedioate (R04379, EC 5.3.3.10). Catalysed by 5-carboxymethyl-2-hydroxymuconate isomerase: Aave_3846.
3-Methyl-cis,cis-hexadienedioate <=> 3-Methylmuconolactone (R09229, EC 5.5.1.1). Catalysed by muconate cycloisomerase: Aave_0199.
epsilon-Caprolactone => 6-Hydroxyhexanoic acid. epsilon-Caprolactone + H2O <=> 6-Hydroxyhexanoic acid (R03751, EC 3.1.1.17). Catalysed by gluconolactonase: Aave_2596.
1-Methylnaphthalene => cis-1,2-Dihydroxy-1,2-dihydro-8-methylnaphthalene. 1-Methylnaphthalene + Oxygen + NADH + H+ <=> cis-1,2-Dihydroxy-1,2-dihydro-8-methylnaphthalene + NAD+ (R06909, EC 1.14.12.12). Catalysed by naphthalene 1,2-dioxygenase ferredoxin component: Aave_0167; naphthalene 1,2-dioxygenase ferredoxin reductase component: Aave_0164.
1-Hydroxymethylnaphthalene => 1-Naphthaldehyde. 1-Hydroxymethylnaphthalene + NAD+ <=> 1-Naphthaldehyde + NADH + H+ (R06917, EC 1.1.1.1). Catalysed by S-(hydroxymethyl)glutathione dehydrogenase / alcohol dehydrogenase: Aave_2195; alcohol dehydrogenase, propanol-preferring: Aave_3231.
(2-Naphthyl)methanol => 2-Naphthaldehyde. (2-Naphthyl)methanol + NAD+ <=> 2-Naphthaldehyde + NADH + H+ (R06927, EC 1.1.1.1). Catalysed by S-(hydroxymethyl)glutathione dehydrogenase / alcohol dehydrogenase: Aave_2195; alcohol dehydrogenase, propanol-preferring: Aave_3231.
Nitrobenzene => Catechol. Nitrobenzene + Oxygen + NADH + H+ <=> Catechol + Nitrite + NAD+ (R07706, EC 1.14.12.23). Catalysed by naphthalene 1,2-dioxygenase ferredoxin component: Aave_0167; naphthalene 1,2-dioxygenase ferredoxin reductase component: Aave_0164.
2,4-Dinitrotoluene => 4-Methyl-5-nitrocatechol. 2,4-Dinitrotoluene + NADH + Oxygen + H+ <=> 4-Methyl-5-nitrocatechol + NAD+ + Nitrite (R09233, EC 1.14.12.24). Catalysed by naphthalene 1,2-dioxygenase ferredoxin component: Aave_0167; naphthalene 1,2-dioxygenase ferredoxin reductase component: Aave_0164.
